One subsystem of SRR9275152.asm1 (Gibbons-Lab/2021_microbiome_course_data), a genome-scale metabolic model of an organism or community that the file does not name: 3 reactions and 2 genes.
The model file names no subsystems; reactions are grouped by the subsystem or pathway that their identifiers have in BiGG, VMH, KEGG or MetaCyc, so a group may be only a fragment of its pathway.

1. Acetolactate synthase (step 2)
   2-(alpha-Hydroxyethyl)thiamine diphosphate + Pyruvate -> (S)-2-Acetolactate + Thiamine diphosphate  (cytosol)
   Genes: k141_149_1

2. Ketol-acid reductoisomerase
   (S)-2-Aceto-2-hydroxybutanoate -> (R)-3-Hydroxy-3-methyl-2-oxopentanoate  (cytosol)
   Genes: k141_155_4

3. Ketol-acid reductoisomerase, (R)-2,3-Dihydroxy-3-methylpentanoate forming
   (R)-3-Hydroxy-3-methyl-2-oxopentanoate + H+ + NADPH -> (R)-2,3-Dihydroxy-3-methylpentanoate + NADP+  (cytosol)
   Genes: k141_155_4

Genes: k141_149_1, k141_155_4

Subsystem: Amino acid metabolism: Valine, Leucine and Isoleucine biosynthesis